SRR9205712.asm1 (Gibbons-Lab/2021_microbiome_course_data): Xenobiotic tolerance
Organism: an organism or community that the file does not name
11 reactions and 5 genes.
The model file names no subsystems; reactions are grouped by the subsystem or pathway that their identifiers have in BiGG, VMH, KEGG or MetaCyc, so a group may be only a fragment of its pathway.

reaction | equation | compartment | EC | gene rule | PMID
TNTR1: TNT nitroreductase 4 Hydroxylamino 2 6 dinitrotoluene | H+ + 2 Nicotinamide adenine dinucleotide phosphate - reduced + 2 4 6 Trinitrotoluene => 4 Hydroxylamino 2 6 dinitrotoluene + H2O + 2 Nicotinamide adenine dinucleotide phosphate | cytosol | - | k141_57_133 or k141_5_61 | -
TNTHAC1: 2 4 6 dinitrotoluene meisenheimer dihydrideTNT derived hydroxylamines condensation | 4 Hydroxylamino 2 6 dinitrotoluene + 2 4 6 trinitrotoluene Meisenheimer dihydride complex => N N bis 3 5 dinitrotolyl amine + H2O + Nitrite | cytosol | - | none (spontaneous) | -
DNTAep: N N bis 3 5 dinitrotolyl  amine extrusion pump | N N bis 3 5 dinitrotolyl amine [cytosol] + H+ [periplasm] => N N bis 3 5 dinitrotolyl amine [extracellular space] + H+ [cytosol] | several | - | k141_100_29 and k141_112_11 and k141_59_26 | -
TNTR1x: TNT nitroreductase 4 Hydroxylamino 2 6 dinitrotoluene | H+ + 2 Nicotinamide adenine dinucleotide - reduced + 2 4 6 Trinitrotoluene => 4 Hydroxylamino 2 6 dinitrotoluene + H2O + 2 Nicotinamide adenine dinucleotide | cytosol | - | k141_57_133 | -
TNTR2: TNT nitroreductase 2 Hydroxylamino 4 6 dinitrotoluene | H+ + 2 Nicotinamide adenine dinucleotide phosphate - reduced + 2 4 6 Trinitrotoluene => 2 Hydroxylamino 4 6 dinitrotoluene + H2O + 2 Nicotinamide adenine dinucleotide phosphate | cytosol | - | k141_57_133 | -
TNTHAC2: 2 4 6 dinitrotoluene meisenheimer dihydrideTNT derived hydroxylamines condensation | 2 Hydroxylamino 4 6 dinitrotoluene + 2 4 6 trinitrotoluene Meisenheimer dihydride complex => N 2 methyl 3 5 dinitrophenyl 4 methyl 3 5 dinitroaniline + H2O + Nitrite | cytosol | - | none (spontaneous) | -
MDNTHAep: N  2 methyl 3 5 dinitrophenyl  4 methyl 3 5 dinitroaniline extrusion pump | N 2 methyl 3 5 dinitrophenyl 4 methyl 3 5 dinitroaniline [cytosol] + H+ [periplasm] => N 2 methyl 3 5 dinitrophenyl 4 methyl 3 5 dinitroaniline [extracellular space] + H+ [cytosol] | several | - | k141_100_29 and k141_112_11 and k141_59_26 | -
TNTR2x: TNT nitroreductase 2 Hydroxylamino 4 6 dinitrotoluene | H+ + 2 Nicotinamide adenine dinucleotide - reduced + 2 4 6 Trinitrotoluene => 2 Hydroxylamino 4 6 dinitrotoluene + H2O + 2 Nicotinamide adenine dinucleotide | cytosol | - | k141_57_133 | -
TNTR3: TNT nitroreductase Meisenheimer monohydride complex forming | H+ + Nicotinamide adenine dinucleotide phosphate - reduced + 2 2 4 6 Trinitrotoluene => Nicotinamide adenine dinucleotide phosphate + 2 2 4 6 Trinitrotoluene Meisenheimer monohydride complex | cytosol | - | - | -
TNTR4: TNT nitroreductase Meisenheimer dihydride complex forming | H+ + Nicotinamide adenine dinucleotide phosphate - reduced + 2 2 4 6 Trinitrotoluene Meisenheimer monohydride complex => Nicotinamide adenine dinucleotide phosphate + 2 2 4 6 trinitrotoluene Meisenheimer dihydride complex | cytosol | - | - | -
TNTep: 2 4 6 trinitrotoluene extrusion pump | H+ [periplasm] + 2 4 6 Trinitrotoluene [cytosol] => H+ [cytosol] + 2 4 6 Trinitrotoluene [extracellular space] | several | - | k141_100_29 and k141_112_11 and k141_59_26 | -